Biosynthesis of cofactors - Niabella ginsenosidivorans
KEGG pathway nia01240
Organism: Niabella ginsenosidivorans (Prokaryotes > Bacteria > Bacteroidota > Niabella)
Genes are placed on KEGG's reference pathway by orthology. The organism may not use every step.
Class: Pathway map

[Heme biosynthesis, plants and bacteria, glutamate => heme (module M00121, complete in this genome)]
(1) L-Glutamate => L-Glutamyl-tRNA(Glu). tRNA(Glu) + L-Glutamate + ATP <=> L-Glutamyl-tRNA(Glu) + Diphosphate + AMP (R05578, EC 6.1.1.17). Catalysed by glutamyl-tRNA synthetase: A8C56_00065.
(2) L-Glutamyl-tRNA(Glu) => (S)-4-Amino-5-oxopentanoate. L-Glutamyl-tRNA(Glu) + NADPH + H+ <=> (S)-4-Amino-5-oxopentanoate + tRNA(Glu) + NADP+ (R04109, EC 1.2.1.70). Catalysed by glutamyl-tRNA reductase: A8C56_23170.
(3) (S)-4-Amino-5-oxopentanoate => 5-Aminolevulinate. 5-Aminolevulinate <=> (S)-4-Amino-5-oxopentanoate (R02272, EC 5.4.3.8). Catalysed by glutamate-1-semialdehyde 2,1-aminomutase: A8C56_22225.
(4) 5-Aminolevulinate => Porphobilinogen. 2 5-Aminolevulinate <=> Porphobilinogen + 2 H2O (R00036, EC 4.2.1.24). Catalysed by porphobilinogen synthase: A8C56_23205.
(5) Porphobilinogen => Hydroxymethylbilane. 4 Porphobilinogen + H2O <=> Hydroxymethylbilane + 4 Ammonia (R00084, EC 2.5.1.61). Catalysed by hydroxymethylbilane synthase: A8C56_23175.
(6) Hydroxymethylbilane => Uroporphyrinogen III. Hydroxymethylbilane <=> Uroporphyrinogen III + H2O (R03165, EC 4.2.1.75). Catalysed by uroporphyrinogen-III synthase: A8C56_01840, A8C56_23180.
(7) Uroporphyrinogen III => Coproporphyrinogen III. Uroporphyrinogen III <=> Coproporphyrinogen III + 4 CO2 (R03197, EC 4.1.1.37). Catalysed by uroporphyrinogen decarboxylase: A8C56_23185.
(8) Coproporphyrinogen III => Protoporphyrinogen IX. Coproporphyrinogen III + Oxygen <=> Protoporphyrinogen IX + 2 CO2 + 2 H2O (R03220, EC 1.3.3.3). Catalysed by coproporphyrinogen III oxidase: A8C56_23195.
(9) Protoporphyrinogen IX => Protoporphyrin. Protoporphyrinogen IX + 3 Acceptor <=> Protoporphyrin + 3 Reduced acceptor (R12605, EC 1.3.99.-). Catalysed by protoporphyrinogen IX oxidase: A8C56_23135.
(10) Protoporphyrin => Heme. Protoporphyrin + Fe2+ <=> Heme + 2 H+ (R00310, EC 4.98.1.1). Catalysed by protoporphyrin/coproporphyrin ferrochelatase: A8C56_23160.

[Menaquinone biosynthesis, futalosine pathway (module M00930, complete in this genome)]
(1) Chorismate => 3-[(1-Carboxyvinyl)oxy]benzoate. Chorismate <=> 3-[(1-Carboxyvinyl)oxy]benzoate + H2O (R10666, EC 4.2.1.151). Catalysed by chorismate dehydratase: A8C56_07105.
(2) 3-[(1-Carboxyvinyl)oxy]benzoate => 6-Amino-6-deoxyfutalosine. S-Adenosyl-L-methionine + 3-[(1-Carboxyvinyl)oxy]benzoate + H2O <=> 6-Amino-6-deoxyfutalosine + L-Methionine + HCO3- (R10667, EC 2.5.1.120). Catalysed by aminodeoxyfutalosine synthase: A8C56_13140.
(3) 6-Amino-6-deoxyfutalosine => Futalosine. 6-Amino-6-deoxyfutalosine + H2O <=> Futalosine + Ammonia (R10695, EC 3.5.4.40). Catalysed by aminodeoxyfutalosine deaminase: A8C56_19075.
(4) Futalosine => Dehypoxanthine futalosine. Futalosine + H2O <=> Dehypoxanthine futalosine + Hypoxanthine (R08587, EC 3.2.2.26). Catalysed by futalosine hydrolase: A8C56_01805.
(5) Dehypoxanthine futalosine => Cyclic dehypoxanthine futalosine. Dehypoxanthine futalosine + S-Adenosyl-L-methionine <=> Cyclic dehypoxanthine futalosine + 5'-Deoxyadenosine + L-Methionine (R08588, EC 1.21.98.1). Catalysed by cyclic dehypoxanthinyl futalosine synthase: A8C56_19955.
(6) Cyclic dehypoxanthine futalosine => 1,4-Dihydroxy-6-naphthoate. Cyclic dehypoxanthine futalosine <=> 1,4-Dihydroxy-6-naphthoate + Glycerone (R08589, EC 4.1.99.29). Catalysed by 5,8-dihydroxy-2-naphthoate synthase: A8C56_01810.

[Pyrimidine ribonucleotide biosynthesis, UMP => UDP/UTP,CDP/CTP (module M00052, complete in this genome)]
(1) UMP <=> UDP. ATP + UMP <=> ADP + UDP (R00158, EC 2.7.4.22). Catalysed by uridylate kinase: A8C56_00690.
(2) UDP <=> UTP. ATP + UDP <=> ADP + UTP (R00156, EC 2.7.4.6). Catalysed by nucleoside-diphosphate kinase: A8C56_10560.
(3) UTP => CTP. ATP + UTP + Ammonia <=> ADP + Orthophosphate + CTP (R00571, EC 6.3.4.2). Catalysed by CTP synthase: A8C56_03110. Alternatively: ATP + UTP + L-Glutamine + H2O <=> ADP + Orthophosphate + CTP + L-Glutamate (R00573, EC 6.3.4.2). Catalysed by CTP synthase: A8C56_03110.
(4) CTP <=> CDP. ATP + CDP <=> ADP + CTP (R00570, EC 2.7.4.6). Catalysed by nucleoside-diphosphate kinase: A8C56_10560.

[NAD biosynthesis, aspartate => quinolinate => NAD (module M00115, complete in this genome)]
(1) L-Aspartate => Iminoaspartate. L-Aspartate + Oxygen <=> Iminoaspartate + Hydrogen peroxide (R00481, EC 1.4.3.16). Catalysed by L-aspartate oxidase: A8C56_19465.
(2) Iminoaspartate => Quinolinate. Quinolinate + 2 H2O + Orthophosphate <=> Iminoaspartate + Glycerone phosphate (R04292, EC 2.5.1.72). Catalysed by quinolinate synthase: A8C56_21090.
(3) Quinolinate => Nicotinate D-ribonucleotide. Nicotinate D-ribonucleotide + Diphosphate + CO2 <=> Quinolinate + 5-Phospho-alpha-D-ribose 1-diphosphate (R03348, EC 2.4.2.19). Catalysed by nicotinate-nucleotide pyrophosphorylase (carboxylating): A8C56_01855.
(4) Nicotinate D-ribonucleotide => Deamino-NAD+. ATP + Nicotinate D-ribonucleotide <=> Diphosphate + Deamino-NAD+ (R03005, EC 2.7.7.18). Catalysed by nicotinate-nucleotide adenylyltransferase: A8C56_21075.
(5) Deamino-NAD+ => NAD+. ATP + Deamino-NAD+ + L-Glutamine + H2O <=> AMP + Diphosphate + NAD+ + L-Glutamate (R00257, EC 6.3.5.1). Catalysed by NAD+ synthase (glutamine-hydrolysing): A8C56_11470.

[Coenzyme A biosynthesis, pantothenate => CoA (module M00120, complete in this genome)]
(1) Pantothenate => D-4'-Phosphopantothenate. ATP + Pantothenate <=> ADP + D-4'-Phosphopantothenate (R03018, EC 2.7.1.33). Catalysed by type III pantothenate kinase: A8C56_21935.
(2) D-4'-Phosphopantothenate => (R)-4'-Phosphopantothenoyl-L-cysteine. CTP + D-4'-Phosphopantothenate + L-Cysteine <=> CMP + Diphosphate + (R)-4'-Phosphopantothenoyl-L-cysteine (R04231, EC 6.3.2.5). Catalysed by phosphopantothenoylcysteine decarboxylase / phosphopantothenate---cysteine ligase: A8C56_01825.
(3) (R)-4'-Phosphopantothenoyl-L-cysteine => Pantetheine 4'-phosphate. (R)-4'-Phosphopantothenoyl-L-cysteine <=> Pantetheine 4'-phosphate + CO2 (R03269, EC 4.1.1.36). Catalysed by phosphopantothenoylcysteine decarboxylase / phosphopantothenate---cysteine ligase: A8C56_01825.
(4) Pantetheine 4'-phosphate => Dephospho-CoA. ATP + Pantetheine 4'-phosphate <=> Diphosphate + Dephospho-CoA (R03035, EC 2.7.7.3). Catalysed by pantetheine-phosphate adenylyltransferase: A8C56_06725.
(5) Dephospho-CoA => CoA. ATP + Dephospho-CoA <=> ADP + CoA (R00130, EC 2.7.1.24). Catalysed by dephospho-CoA kinase: A8C56_09340.

[Adenine ribonucleotide biosynthesis, IMP => ADP,ATP (module M00049, complete in this genome)]
(1) IMP => N6-(1,2-Dicarboxyethyl)-AMP. GTP + IMP + L-Aspartate <=> GDP + Orthophosphate + N6-(1,2-Dicarboxyethyl)-AMP (R01135, EC 6.3.4.4). Catalysed by adenylosuccinate synthase: A8C56_12215.
(2) N6-(1,2-Dicarboxyethyl)-AMP => AMP. N6-(1,2-Dicarboxyethyl)-AMP <=> Fumarate + AMP (R01083, EC 4.3.2.2). Catalysed by adenylosuccinate lyase: A8C56_07110.
(3) AMP => ADP. ATP + AMP <=> 2 ADP (R00127, EC 2.7.4.3). Catalysed by adenylate kinase: A8C56_22345.
(4) ADP => ATP. ATP + NDP <=> ADP + Nucleoside triphosphate (R00331, EC 2.7.4.6). Catalysed by nucleoside-diphosphate kinase: A8C56_10560.

[Lipoic acid biosynthesis, plants and bacteria, octanoyl-ACP => dihydrolipoyl-E2/H (module M00881, complete in this genome)]
(1) Octanoyl-[acp] => [Lipoyl-carrier protein E2]-N6-octanoyl-L-lysine. Octanoyl-[acp] + Lipoyl-carrier protein E2 <=> [Lipoyl-carrier protein E2]-N6-octanoyl-L-lysine + Acyl-carrier protein (R12427, EC 2.3.1.181). Catalysed by lipoyl(octanoyl) transferase: A8C56_06330.
(2) [Lipoyl-carrier protein E2]-N6-octanoyl-L-lysine => Enzyme N6-(dihydrolipoyl)lysine. [Lipoyl-carrier protein E2]-N6-octanoyl-L-lysine + [Fe-S] cluster scaffold protein carrying a [4Fe-4S]2+ cluster + 2 S-Adenosyl-L-methionine + 2 Reduced [2Fe-2S] ferredoxin + 8 H+ <=> Enzyme N6-(dihydrolipoyl)lysine + [Fe-S] cluster scaffold protein + 2 Hydrogen sulfide + 4 Fe2+ + 2 L-Methionine + 2 5'-Deoxyadenosine + 2 Oxidized [2Fe-2S] ferredoxin (R12423, EC 2.8.1.8). Catalysed by lipoyl synthase: A8C56_14920.
(3) From the substrate of step 1: Octanoyl-[acp] => [Glycine cleavage system H]-N6-octanoyl-L-lysine. Octanoyl-[acp] + Glycine cleavage system H <=> [Glycine cleavage system H]-N6-octanoyl-L-lysine + Acyl-carrier protein (R12428, EC 2.3.1.181). Catalysed by lipoyl(octanoyl) transferase: A8C56_06330.
(4) [Glycine cleavage system H]-N6-octanoyl-L-lysine => Dihydrolipoylprotein. [Glycine cleavage system H]-N6-octanoyl-L-lysine + [Fe-S] cluster scaffold protein carrying a [4Fe-4S]2+ cluster + 2 S-Adenosyl-L-methionine + 2 Reduced [2Fe-2S] ferredoxin + 8 H+ <=> Dihydrolipoylprotein + [Fe-S] cluster scaffold protein + 2 Hydrogen sulfide + 4 Fe2+ + 2 L-Methionine + 2 5'-Deoxyadenosine + 2 Oxidized [2Fe-2S] ferredoxin (R12424, EC 2.8.1.8). Catalysed by lipoyl synthase: A8C56_14920.

[Riboflavin biosynthesis, plants and bacteria, GTP => riboflavin/FMN/FAD (module M00125, partly present)]
(1) GTP => 2,5-Diamino-6-(5-phospho-D-ribosylamino)pyrimidin-4(3H)-one. GTP + 4 H2O <=> Formate + 2,5-Diamino-6-(5-phospho-D-ribosylamino)pyrimidin-4(3H)-one + 2 Orthophosphate (R00425, EC 3.5.4.25). Catalysed by 3,4-dihydroxy 2-butanone 4-phosphate synthase / GTP cyclohydrolase II: A8C56_17410.
(2) 2,5-Diamino-6-(5-phospho-D-ribosylamino)pyrimidin-4(3H)-one => 5-Amino-6-(5'-phosphoribosylamino)uracil. 2,5-Diamino-6-(5-phospho-D-ribosylamino)pyrimidin-4(3H)-one + H2O <=> 5-Amino-6-(5'-phosphoribosylamino)uracil + Ammonia (R03459, EC 3.5.4.26). Catalysed by diaminohydroxyphosphoribosylaminopyrimidine deaminase / 5-amino-6-(5-phosphoribosylamino)uracil reductase: A8C56_09845.
(3) 5-Amino-6-(5'-phosphoribosylamino)uracil => 5-Amino-6-(5'-phospho-D-ribitylamino)uracil. 5-Amino-6-(5'-phospho-D-ribitylamino)uracil + NADP+ <=> 5-Amino-6-(5'-phosphoribosylamino)uracil + NADPH + H+ (R03458, EC 1.1.1.193). Catalysed by diaminohydroxyphosphoribosylaminopyrimidine deaminase / 5-amino-6-(5-phosphoribosylamino)uracil reductase: A8C56_09845.
(4) 5-Amino-6-(5'-phospho-D-ribitylamino)uracil => 5-Amino-6-(1-D-ribitylamino)uracil. Reaction R07280. No gene is listed for this step.
(5) New starting compound: D-Ribulose 5-phosphate => L-3,4-Dihydroxybutan-2-one 4-phosphate. D-Ribulose 5-phosphate <=> L-3,4-Dihydroxybutan-2-one 4-phosphate + Formate (R07281, EC 4.1.99.12). Catalysed by 3,4-dihydroxy 2-butanone 4-phosphate synthase / GTP cyclohydrolase II: A8C56_17410.
(6) 5-Amino-6-(1-D-ribitylamino)uracil + L-3,4-Dihydroxybutan-2-one 4-phosphate => 6,7-Dimethyl-8-(D-ribityl)lumazine. 5-Amino-6-(1-D-ribitylamino)uracil + L-3,4-Dihydroxybutan-2-one 4-phosphate <=> 6,7-Dimethyl-8-(D-ribityl)lumazine + 2 H2O + Orthophosphate (R04457, EC 2.5.1.78). Catalysed by 6,7-dimethyl-8-ribityllumazine synthase: A8C56_10450.
(7) 6,7-Dimethyl-8-(D-ribityl)lumazine => Riboflavin. 2 6,7-Dimethyl-8-(D-ribityl)lumazine <=> Riboflavin + 5-Amino-6-(1-D-ribitylamino)uracil (R00066, EC 2.5.1.9). Catalysed by riboflavin synthase: A8C56_06580.
(8) Riboflavin => FMN. ATP + Riboflavin <=> ADP + FMN (R00549, EC 2.7.1.26). Catalysed by riboflavin kinase / FMN adenylyltransferase: A8C56_08655.
(9) FMN => FAD. ATP + FMN <=> Diphosphate + FAD (R00161, EC 2.7.7.2). Catalysed by riboflavin kinase / FMN adenylyltransferase: A8C56_08655.

[Pimeloyl-ACP biosynthesis, BioC-BioH pathway, malonyl-ACP => pimeloyl-ACP (module M00572, partly present)]
(1) Malonyl-[acyl-carrier protein] => Malonyl-[acp] methyl ester. Reaction R09543. No gene is listed for this step.
(2) Malonyl-[acp] methyl ester => 3-Ketoglutaryl-[acp] methyl ester. Malonyl-[acp] methyl ester + Malonyl-[acyl-carrier protein] <=> 3-Ketoglutaryl-[acp] methyl ester + CO2 + Acyl-carrier protein (R10115, EC 2.3.1.179, 2.3.1.41). Catalysed by 3-oxoacyl-[acyl-carrier-protein] synthase I: A8C56_19620, A8C56_19650, A8C56_19680, A8C56_23350; 3-oxoacyl-[acyl-carrier-protein] synthase II: A8C56_00440, A8C56_20085.
(3) 3-Ketoglutaryl-[acp] methyl ester => 3-Hydroxyglutaryl-[acp] methyl ester. 3-Ketoglutaryl-[acp] methyl ester + NADPH + H+ <=> 3-Hydroxyglutaryl-[acp] methyl ester + NADP+ (R10116, EC 1.1.1.100). Catalysed by 3-oxoacyl-[acyl-carrier protein] reductase: A8C56_00300, A8C56_00555, A8C56_06505, A8C56_19505, A8C56_21085.
(4) 3-Hydroxyglutaryl-[acp] methyl ester => Enoylglutaryl-[acp] methyl ester. 3-Hydroxyglutaryl-[acp] methyl ester <=> Enoylglutaryl-[acp] methyl ester + H2O (R10117, EC 4.2.1.59). Catalysed by 3-hydroxyacyl-[acyl-carrier-protein] dehydratase: A8C56_19595.
(5) Enoylglutaryl-[acp] methyl ester => Glutaryl-[acp] methyl ester. Enoylglutaryl-[acp] methyl ester + NADPH + H+ <=> Glutaryl-[acp] methyl ester + NADP+ (R10118, EC 1.3.1.10). Catalysed by enoyl-[acyl-carrier protein] reductase I: A8C56_09205.
(6) Glutaryl-[acp] methyl ester => 3-Ketopimeloyl-[acp] methyl ester. Glutaryl-[acp] methyl ester + Malonyl-[acyl-carrier protein] <=> 3-Ketopimeloyl-[acp] methyl ester + CO2 + Acyl-carrier protein (R10119, EC 2.3.1.179, 2.3.1.41). Catalysed by 3-oxoacyl-[acyl-carrier-protein] synthase I: A8C56_19620, A8C56_19650, A8C56_19680, A8C56_23350; 3-oxoacyl-[acyl-carrier-protein] synthase II: A8C56_00440, A8C56_20085.
(7) 3-Ketopimeloyl-[acp] methyl ester => 3-Hydroxypimeloyl-[acp] methyl ester. 3-Ketopimeloyl-[acp] methyl ester + NADPH + H+ <=> 3-Hydroxypimeloyl-[acp] methyl ester + NADP+ (R10120, EC 1.1.1.100). Catalysed by 3-oxoacyl-[acyl-carrier protein] reductase: A8C56_00300, A8C56_00555, A8C56_06505, A8C56_19505, A8C56_21085.
(8) 3-Hydroxypimeloyl-[acp] methyl ester => Enoylpimeloyl-[acp] methyl ester. 3-Hydroxypimeloyl-[acp] methyl ester <=> Enoylpimeloyl-[acp] methyl ester + H2O (R10121, EC 4.2.1.59). Catalysed by 3-hydroxyacyl-[acyl-carrier-protein] dehydratase: A8C56_19595.
(9) Enoylpimeloyl-[acp] methyl ester => Pimeloyl-[acyl-carrier protein] methyl ester. Enoylpimeloyl-[acp] methyl ester + NADPH + H+ <=> Pimeloyl-[acyl-carrier protein] methyl ester + NADP+ (R10122, EC 1.3.1.10). Catalysed by enoyl-[acyl-carrier protein] reductase I: A8C56_09205.
(10) Pimeloyl-[acyl-carrier protein] methyl ester => Pimeloyl-[acyl-carrier protein]. Reaction R09725. No gene is listed for this step.

[Tetrahydrofolate biosynthesis, mediated by ribA and trpF, GTP => THF (module M00840, partly present)]
(1) GTP => 2,5-Diamino-6-(5-phospho-D-ribosylamino)pyrimidin-4(3H)-one. Reaction R00425 (A8C56_17410), as in step 1 of module M00125.
(2) 2,5-Diamino-6-(5-phospho-D-ribosylamino)pyrimidin-4(3H)-one => Dihydroneopterin phosphate. Reaction R11072. No gene is listed for this step.
(3) Dihydroneopterin phosphate => 7,8-Dihydroneopterin. Reaction R04621. No gene is listed for this step.
(4) 7,8-Dihydroneopterin => 6-(Hydroxymethyl)-7,8-dihydropterin. 7,8-Dihydroneopterin <=> Glycolaldehyde + 6-(Hydroxymethyl)-7,8-dihydropterin (R03504, EC 4.1.2.25). Catalysed by 7,8-dihydroneopterin aldolase/epimerase/oxygenase: A8C56_10775.
(5) 6-(Hydroxymethyl)-7,8-dihydropterin => 6-Hydroxymethyl-7,8-dihydropterin diphosphate. ATP + 6-(Hydroxymethyl)-7,8-dihydropterin <=> AMP + 6-Hydroxymethyl-7,8-dihydropterin diphosphate (R03503, EC 2.7.6.3). Catalysed by 2-amino-4-hydroxy-6-hydroxymethyldihydropteridine diphosphokinase: A8C56_03320.
(6) From the product of step 4: 6-(Hydroxymethyl)-7,8-dihydropterin => Dihydropteroate. 6-(Hydroxymethyl)-7,8-dihydropterin + 4-Aminobenzoate <=> Dihydropteroate + H2O (R03066, EC 2.5.1.15). Catalysed by dihydropteroate synthase: A8C56_10535.
(7) From the product of step 5: 6-Hydroxymethyl-7,8-dihydropterin diphosphate => Dihydropteroate. 6-Hydroxymethyl-7,8-dihydropterin diphosphate + 4-Aminobenzoate <=> Diphosphate + Dihydropteroate (R03067, EC 2.5.1.15). Catalysed by dihydropteroate synthase: A8C56_10535.
(8) Dihydropteroate => Dihydrofolate. ATP + Dihydropteroate + L-Glutamate <=> ADP + Orthophosphate + Dihydrofolate (R02237, EC 6.3.2.12, 6.3.2.17). Catalysed by dihydrofolate synthase / folylpolyglutamate synthase: A8C56_11945.
(9) Dihydrofolate <=> Tetrahydrofolate. Tetrahydrofolate + NAD+ <=> Dihydrofolate + NADH + H+ (R00936, EC 1.5.1.3). Catalysed by dihydrofolate reductase: A8C56_08280. Alternatively: Tetrahydrofolate + NADP+ <=> Dihydrofolate + NADPH + H+ (R00939, EC 1.5.1.3). Catalysed by dihydrofolate reductase: A8C56_08280.

[De novo pyrimidine biosynthesis, glutamine (+ PRPP) => UMP (module M00051, partly present)]
(1) L-Glutamine => Carbamoyl phosphate. 2 ATP + L-Glutamine + HCO3- + H2O <=> 2 ADP + Orthophosphate + L-Glutamate + Carbamoyl phosphate (R00575, EC 6.3.5.5). Catalysed by carbamoyl-phosphate synthase large subunit: A8C56_22090; carbamoyl-phosphate synthase small subunit: A8C56_06985.
(2) Carbamoyl phosphate => N-Carbamoyl-L-aspartate. Carbamoyl phosphate + L-Aspartate <=> Orthophosphate + N-Carbamoyl-L-aspartate (R01397, EC 2.1.3.2). Catalysed by aspartate carbamoyltransferase catalytic subunit: A8C56_06720.
(3) N-Carbamoyl-L-aspartate => (S)-Dihydroorotate. (S)-Dihydroorotate + H2O <=> N-Carbamoyl-L-aspartate (R01993, EC 3.5.2.3). Catalysed by dihydroorotase: A8C56_05175, A8C56_12830.
(4) (S)-Dihydroorotate => Orotate. (S)-Dihydroorotate + Quinone <=> Orotate + Hydroquinone (R01868, EC 1.3.5.2). Catalysed by dihydroorotate dehydrogenase: A8C56_14380.
(5) Orotate + 5-Phospho-alpha-D-ribose 1-diphosphate => Orotidine 5'-phosphate. Orotidine 5'-phosphate + Diphosphate <=> Orotate + 5-Phospho-alpha-D-ribose 1-diphosphate (R01870, EC 2.4.2.10). Catalysed by orotate phosphoribosyltransferase: A8C56_08535.
(6) Orotidine 5'-phosphate => UMP. Orotidine 5'-phosphate <=> UMP + CO2 (R00965, EC 4.1.1.23). Catalysed by orotidine-5'-phosphate decarboxylase: A8C56_15400.

[Pantothenate biosynthesis, valine/L-aspartate => pantothenate (module M00119, partly present)]
(1) L-Valine <=> 3-Methyl-2-oxobutanoic acid. L-Valine + 2-Oxoglutarate <=> 3-Methyl-2-oxobutanoic acid + L-Glutamate (R01214, EC 2.6.1.42). Catalysed by branched-chain amino acid aminotransferase: A8C56_00215, A8C56_15245.
(2) 3-Methyl-2-oxobutanoic acid => 2-Dehydropantoate. 5,10-Methylenetetrahydrofolate + 3-Methyl-2-oxobutanoic acid + H2O <=> Tetrahydrofolate + 2-Dehydropantoate (R01226, EC 2.1.2.11). Catalysed by 3-methyl-2-oxobutanoate hydroxymethyltransferase: A8C56_10280.
(3) 2-Dehydropantoate => (R)-Pantoate. Reaction R02472. No gene is listed for this step.
(4) New starting compound: L-Aspartate => beta-Alanine. L-Aspartate <=> beta-Alanine + CO2 (R00489, EC 4.1.1.11). Catalysed by aspartate 1-decarboxylase: A8C56_09880.
(5) (R)-Pantoate + beta-Alanine => Pantothenate. ATP + (R)-Pantoate + beta-Alanine <=> AMP + Diphosphate + Pantothenate (R02473, EC 6.3.2.1). Catalysed by pantoate--beta-alanine ligase: A8C56_09785.

[Molybdenum cofactor biosynthesis, GTP => molybdenum cofactor (module M00880, partly present)]
(1) GTP => (8S)-3',8-Cyclo-7,8-dihydroguanosine 5'-triphosphate. GTP + S-Adenosyl-L-methionine + Reduced acceptor <=> (8S)-3',8-Cyclo-7,8-dihydroguanosine 5'-triphosphate + 5'-Deoxyadenosine + L-Methionine + Acceptor (R09394, EC 4.1.99.22). Catalysed by GTP 3',8-cyclase: A8C56_05545.
(2) (8S)-3',8-Cyclo-7,8-dihydroguanosine 5'-triphosphate => Precursor Z. (8S)-3',8-Cyclo-7,8-dihydroguanosine 5'-triphosphate + H2O <=> Precursor Z + Diphosphate (R11372, EC 4.6.1.17). Catalysed by cyclic pyranopterin monophosphate synthase: A8C56_05535.
(3) Precursor Z => Molybdopterin. Precursor Z + 2 Thiocarboxy-[sulfur-carrier protein] <=> Molybdopterin + 2 Sulfur-carrier protein (R09395, EC 2.8.1.12). Catalysed by molybdopterin synthase catalytic subunit: A8C56_05485.
(4) Molybdopterin => Adenylated molybdopterin. Reaction R09726. No gene is listed for this step.
(5) Adenylated molybdopterin => Molybdoenzyme molybdenum cofactor. Adenylated molybdopterin + Molybdate <=> Molybdoenzyme molybdenum cofactor + AMP + H2O (R09735, EC 2.10.1.1). Catalysed by molybdopterin molybdotransferase: A8C56_05540.

[C1-unit interconversion, prokaryotes (module M00140, partly present)]
(1) Tetrahydrofolate => 5,10-Methylenetetrahydrofolate. 5,10-Methylenetetrahydrofolate + Glycine + H2O <=> Tetrahydrofolate + L-Serine (R00945, EC 2.1.2.1). Catalysed by glycine hydroxymethyltransferase: glyA (A8C56_16345).
(2) 5,10-Methylenetetrahydrofolate <=> 5,10-Methenyltetrahydrofolate. 5,10-Methylenetetrahydrofolate + NADP+ <=> 5,10-Methenyltetrahydrofolate + NADPH (R01220, EC 1.5.1.5). Catalysed by methylenetetrahydrofolate dehydrogenase (NADP+) / methenyltetrahydrofolate cyclohydrolase: A8C56_15525.
(3) 5,10-Methenyltetrahydrofolate <=> 10-Formyltetrahydrofolate. 5,10-Methenyltetrahydrofolate + H2O <=> 10-Formyltetrahydrofolate + H+ (R01655, EC 3.5.4.9). Catalysed by methylenetetrahydrofolate dehydrogenase (NADP+) / methenyltetrahydrofolate cyclohydrolase: A8C56_15525.
(4) 10-Formyltetrahydrofolate => Tetrahydrofolate. Reaction R00943. No gene is listed for this step.

[Further reactions]
Uroporphyrinogen III => Precorrin 2. 2 S-Adenosyl-L-methionine + Uroporphyrinogen III <=> 2 S-Adenosyl-L-homocysteine + Precorrin 2 (R03194, EC 2.1.1.107). Catalysed by uroporphyrin-III C-methyltransferase: A8C56_01245, A8C56_19025.
1,4-Dihydroxy-2-naphthoyl-CoA => 1,4-Dihydroxy-2-naphthoate. 1,4-Dihydroxy-2-naphthoyl-CoA + H2O <=> 1,4-Dihydroxy-2-naphthoate + CoA (R07262, EC 3.1.2.28). Catalysed by 1,4-dihydroxy-2-naphthoyl-CoA hydrolase: A8C56_14550.
Thiamin monophosphate => Thiamin diphosphate. ATP + Thiamin monophosphate <=> ADP + Thiamin diphosphate (R00617, EC 2.7.4.16). Catalysed by thiamine-monophosphate kinase: A8C56_20265.
Demethylmenaquinol => Menaquinol. Demethylmenaquinol + S-Adenosyl-L-methionine <=> Menaquinol + S-Adenosyl-L-homocysteine (R09736, EC 2.1.1.163). Catalysed by demethylmenaquinone methyltransferase / 2-methoxy-6-polyprenyl-1,4-benzoquinol methylase: A8C56_05150.
4-Hydroxybenzoate + all-trans-Polyprenyl diphosphate => 4-Hydroxy-3-polyprenylbenzoate. all-trans-Polyprenyl diphosphate + 4-Hydroxybenzoate <=> 4-Hydroxy-3-polyprenylbenzoate + Diphosphate (R05000, EC 2.5.1.39). Catalysed by 4-hydroxybenzoate polyprenyltransferase: A8C56_04890.
4-Hydroxy-3-polyprenylbenzoate => 2-Polyprenylphenol. 2-Polyprenylphenol + CO2 <=> 4-Hydroxy-3-polyprenylbenzoate (R04985, EC 4.1.1.98). Catalysed by 4-hydroxy-3-polyprenylbenzoate decarboxylase: A8C56_08155; flavin prenyltransferase: A8C56_02160, A8C56_18610.
2-Methoxy-6-all-trans-polyprenyl-1,4-benzoquinol => 5-Methoxy-2-methyl-3-(all-trans-polyprenyl)benzene-1,4-diol. S-Adenosyl-L-methionine + 2-Methoxy-6-all-trans-polyprenyl-1,4-benzoquinol <=> S-Adenosyl-L-homocysteine + 5-Methoxy-2-methyl-3-(all-trans-polyprenyl)benzene-1,4-diol (R09737, EC 2.1.1.201). Catalysed by demethylmenaquinone methyltransferase / 2-methoxy-6-polyprenyl-1,4-benzoquinol methylase: A8C56_05150.
Cob(II)yrinate a,c diamide => Adenosyl cobyrinate a,c diamide. 2 ATP + 2 Cob(II)yrinate a,c diamide + [Reduced NADPH---hemoprotein reductase] <=> 2 Triphosphate + 2 Adenosyl cobyrinate a,c diamide + [Oxidized NADPH---hemoprotein reductase] (R12184, EC 2.5.1.17). Catalysed by cob(I)alamin adenosyltransferase: A8C56_15865.
Coproporphyrin III => Fe-coproporphyrin III. Fe-coproporphyrin III + 2 H+ <=> Coproporphyrin III + Fe2+ (R11329, EC 4.99.1.9). Catalysed by protoporphyrin/coproporphyrin ferrochelatase: A8C56_23160.
L-Formylkynurenine => L-Kynurenine. L-Formylkynurenine + H2O <=> Formate + L-Kynurenine (R01959, EC 3.5.1.9). Catalysed by arylformamidase: A8C56_09715.
D-Fructose 6-phosphate => D-Mannose 6-phosphate. D-Mannose 6-phosphate <=> D-Fructose 6-phosphate (R00772, EC 5.3.1.8). Catalysed by mannose-6-phosphate isomerase: A8C56_15405.
UDP-glucose => UDP-glucuronate. UDP-glucose + H2O + 2 NAD+ <=> UDP-glucuronate + 2 NADH + 2 H+ (R00286, EC 1.1.1.22). Catalysed by UDPglucose 6-dehydrogenase: A8C56_05050, A8C56_06200.
L-Gulonate => L-Gulono-1,4-lactone. L-Gulono-1,4-lactone + H2O <=> L-Gulonate (R02933, EC 3.1.1.17). Catalysed by gluconolactonase: A8C56_15040.
2-Oxo-3-hydroxy-4-phosphobutanoate <=> O-Phospho-4-hydroxy-L-threonine. O-Phospho-4-hydroxy-L-threonine + 2-Oxoglutarate <=> 2-Oxo-3-hydroxy-4-phosphobutanoate + L-Glutamate (R05085, EC 2.6.1.52). Catalysed by phosphoserine aminotransferase: A8C56_07135.
3-Amino-2-oxopropyl phosphate => Pyridoxine phosphate. 3-Amino-2-oxopropyl phosphate + 1-Deoxy-D-xylulose 5-phosphate <=> Pyridoxine phosphate + Orthophosphate + 2 H2O (R05838, EC 2.6.99.2). Catalysed by pyridoxine 5-phosphate synthase: A8C56_15980.
Pyridoxine phosphate => Pyridoxal phosphate. Pyridoxine phosphate + Oxygen <=> Hydrogen peroxide + Pyridoxal phosphate (R00278, EC 1.4.3.5). Catalysed by pyridoxamine 5'-phosphate oxidase: A8C56_00685.
Phosphoenolpyruvate => (2R)-O-Phospho-3-sulfolactate. (2R)-O-Phospho-3-sulfolactate <=> Sulfite + Phosphoenolpyruvate (R07476, EC 4.4.1.19). Catalysed by phosphosulfolactate synthase: A8C56_02190, A8C56_07490.
(2R)-O-Phospho-3-sulfolactate => (2R)-3-Sulfolactate. (2R)-O-Phospho-3-sulfolactate + H2O <=> (2R)-3-Sulfolactate + Orthophosphate (R05789, EC 3.1.3.71). Catalysed by 2-phosphosulfolactate phosphatase: A8C56_21740.
3-Aminopropanal => beta-Alanine. 3-Aminopropanal + NAD+ + H2O <=> beta-Alanine + NADH + H+ (R00904, EC 1.2.1.3). Catalysed by aldehyde dehydrogenase (NAD+): A8C56_17435.
Chorismate => 4-Amino-4-deoxychorismate. Chorismate + L-Glutamine <=> 4-Amino-4-deoxychorismate + L-Glutamate (R01716, EC 2.6.1.85). Catalysed by para-aminobenzoate synthetase component I: A8C56_12205.
Phylloquinone => Phylloquinol. Phylloquinone + NADH + H+ <=> Phylloquinol + NAD+ (R03816, EC 1.6.5.2). Catalysed by NAD(P)H dehydrogenase (quinone): A8C56_01885.
Heme => Heme O. Heme + H2O + trans,trans-Farnesyl diphosphate <=> Heme O + Diphosphate (R07411, EC 2.5.1.141). Catalysed by heme o synthase: A8C56_23110.
Heme O => Heme A. Heme O + H2O + 2 Acceptor <=> Heme A + 2 Reduced acceptor (R07412, EC 1.17.99.9). Catalysed by heme a synthase: A8C56_19570.
GTP => 7,8-Dihydroneopterin 3'-triphosphate. GTP + H2O <=> 7,8-Dihydroneopterin 3'-triphosphate + Formate (R00424, EC 3.5.4.16). Catalysed by GTP cyclohydrolase IA: A8C56_01790.
7,8-Dihydroneopterin 3'-triphosphate => 6-Pyruvoyltetrahydropterin. 7,8-Dihydroneopterin 3'-triphosphate <=> 6-Pyruvoyltetrahydropterin + Triphosphate (R04286, EC 4.2.3.12). Catalysed by 6-pyruvoyltetrahydropterin/6-carboxytetrahydropterin synthase: A8C56_01795, A8C56_01800.
Menaquinone => Menaquinol. Menaquinone + H+ + NADH <=> Menaquinol + NAD+ (R02964, EC 1.6.5.2). Catalysed by NAD(P)H dehydrogenase (quinone): A8C56_01885.
NAD+ => NADP+. ATP + NAD+ <=> ADP + NADP+ (R00104, EC 2.7.1.23). Catalysed by NAD+ kinase: A8C56_19235.
Dihydrofolate <=> Folate. Dihydrofolate + NAD+ <=> Folate + NADH + H+ (R02235, EC 1.5.1.3). Catalysed by dihydrofolate reductase: A8C56_08280.
Folate => Tetrahydrofolate. Tetrahydrofolate + 2 NAD+ <=> Folate + 2 NADH + 2 H+ (R00937, EC 1.5.1.3). Catalysed by dihydrofolate reductase: A8C56_08280.
Tetrahydrofolate <=> THF-L-glutamate. ATP + Tetrahydrofolate + L-Glutamate <=> ADP + Orthophosphate + THF-L-glutamate (R00942, EC 6.3.2.17). Catalysed by dihydrofolate synthase / folylpolyglutamate synthase: A8C56_11945.
Folate => Tetrahydrofolate. Tetrahydrofolate + 2 NADP+ <=> Folate + 2 NADPH + 2 H+ (R00940, EC 1.5.1.3). Catalysed by dihydrofolate reductase: A8C56_08280.
Dihydrofolate <=> Folate. Dihydrofolate + NADP+ <=> Folate + NADPH + H+ (R02236, EC 1.5.1.3). Catalysed by dihydrofolate reductase: A8C56_08280.
Enzyme N6-(dihydrolipoyl)lysine <=> Enzyme N6-(lipoyl)lysine. Enzyme N6-(dihydrolipoyl)lysine + NAD+ <=> Enzyme N6-(lipoyl)lysine + NADH + H+ (R07618, EC 1.8.1.4). Catalysed by dihydrolipoyl dehydrogenase: A8C56_11850.
L-Methionine => S-Adenosyl-L-methionine. Orthophosphate + Diphosphate + S-Adenosyl-L-methionine <=> ATP + L-Methionine + H2O (R00177, EC 2.5.1.6). Catalysed by S-adenosylmethionine synthetase: A8C56_09770.
Nicotinamide => Nicotinate. Nicotinamide + H2O <=> Nicotinate + Ammonia (R01268, EC 3.5.1.19). Catalysed by nicotinamidase/pyrazinamidase: A8C56_16425.
Nicotinate => Nicotinate D-ribonucleotide. Nicotinate D-ribonucleotide + Diphosphate + ADP + Orthophosphate <=> Nicotinate + 5-Phospho-alpha-D-ribose 1-diphosphate + ATP + H2O + H+ (R01724, EC 6.3.4.21). Catalysed by nicotinate phosphoribosyltransferase: A8C56_06440.
Cob(I)alamin => Cobamide coenzyme. ATP + Cob(I)alamin <=> Triphosphate + Cobamide coenzyme (R01492, EC 2.5.1.17). Catalysed by cob(I)alamin adenosyltransferase: A8C56_15865.
L-Cysteine => [Enzyme]-S-sulfanylcysteine. [Enzyme]-cysteine + L-Cysteine <=> [Enzyme]-S-sulfanylcysteine + L-Alanine (R07460, EC 2.8.1.7). Catalysed by cysteine desulfurase: A8C56_16165, A8C56_20070.
7,8-Dihydrobiopterin => Tetrahydrobiopterin. Tetrahydrobiopterin + NADP+ <=> 7,8-Dihydrobiopterin + NADPH + H+ (R11765, EC 1.5.1.3). Catalysed by dihydrofolate reductase: A8C56_08280.
THF-polyglutamate <=> THF-polyglutamate. ATP + THF-polyglutamate(n) + L-Glutamate <=> ADP + Orthophosphate + THF-polyglutamate(n+1) (R04241, EC 6.3.2.17). Catalysed by dihydrofolate synthase / folylpolyglutamate synthase: A8C56_11945.

[Modules complete in this genome]
Adenine ribonucleotide biosynthesis, IMP => ADP,ATP (M00049)
Pyrimidine ribonucleotide biosynthesis, UMP => UDP/UTP,CDP/CTP (M00052)
NAD biosynthesis, aspartate => quinolinate => NAD (M00115)
Coenzyme A biosynthesis, pantothenate => CoA (M00120)
Heme biosynthesis, plants and bacteria, glutamate => heme (M00121)
Lipoic acid biosynthesis, plants and bacteria, octanoyl-ACP => dihydrolipoyl-E2/H (M00881)
Menaquinone biosynthesis, futalosine pathway (M00930)
